Nicotinate and nicotinamide metabolism in an organism or community that the file does not name
Subsystem of 1496.2543.PATRIC.KEGGprot.bhi (csbl/cdifficile_diet_interactions), a genome-scale metabolic model of an organism or community that the file does not name. It holds 15 reactions and 16 genes.
The model file names no subsystems; reactions are grouped by the subsystem or pathway that their identifiers have in BiGG, VMH, KEGG or MetaCyc, so a group may be only a fragment of its pathway.
Identifiers like cdf:CD630_10490 are KEGG genes, often of other species, which seem to stand in for this genome's matching genes.

reaction | equation | compartment | EC | gene rule | PMID
rxn38696_c: Rxnbwi-19.X | ATP + NAD <=> NADP + ADP + H+ | cytosol | 2.7.1.23 | cdf:CD630_10490 | -
rxn20003_c: L-Aspartate Oxidase | O2 + L-Aspartate => H2O2 + Iminoaspartate | cytosol | 1.4.3.16 | cdf:CD630_23710 | -
rxn20661_c: Quinolinate Synthase | Iminoaspartate + Glycerone-phosphate => 2 H2O + Phosphate + H+ + Quinolinate | cytosol | 2.5.1.72 | cdl:CDR20291_2259 | -
rxn32216_c: Nad(+) Synthetase | Deamido-NAD + ATP + NH3 => NAD + PPi + AMP + 2 H+ | cytosol | 6.3.1.5, 6.3.5.1 | cdc:CD196_0744 | -
rxn02154_c: Deamino-NAD+ nucleotidohydrolase | H2O + Deamido-NAD <=> AMP + 2 H+ + Nicotinate ribonucleotide | cytosol | 3.6.1.22, 3.6.1.9 | - | -
rxn02400_c: Nicotinate D-ribonucleotide phosphohydrolase | H2O + Nicotinate ribonucleotide => Nicotinate D-ribonucleoside + Phosphate | cytosol | 3.1.3.5 | cdc:CD196_2377 or caqu:CAQU_08040 or tco:Theco_1499 | -
rxn01647_c: Nicotinate D-ribonucleoside:orthophosphate ribosyltransferase | Nicotinate D-ribonucleoside + Phosphate <=> H+ + Niacin + Ribose 1-phosphate | cytosol | 2.4.2.1 | ols:Olsu_1422 or cdc:CD196_1084 | -
rxn38280_c: Nicotinamidase | Nicotinamide + H2O <=> Niacin + NH3 | cytosol | 3.5.1.19, 3.5.1.4 | fia:NA23_04480 | -
rxn31946_c: Nicotinate Phosphoribosyltransferase | PPi + Nicotinate ribonucleotide <=> PRPP + Niacin | cytosol | 2.4.2.11 | aaxa:NCTC10138_01451 or cdf:CD630_35430 | -
rxn01261_c: nicotinate:NADP+ 6-oxidoreductase (hydroxylating) | H2O + NADP + Niacin <=> 6-Hydroxynicotinate + NADPH + H+ | cytosol | 1.17.1.5 | dor:Desor_1381 | -
rxn01646_c: N-Ribosylnicotinamide:orthophosphate ribosyltransferase | Phosphate + N-Ribosylnicotinamide <=> H+ + Nicotinamide + Ribose 1-phosphate | cytosol | 2.4.2.1 | ols:Olsu_1422 or cdc:CD196_1084 | -
rxn01669_c: Nicotinamide-D-ribonucleotide amidohydrolase | H2O + Nicotinamide ribonucleotide <=> NH3 + Nicotinate ribonucleotide | cytosol | 3.5.1.42 | cdf:CD630_14090 | -
rxn30860_c: Nicotinamide ribonucleotide phosphohydrolase | Nicotinamide ribonucleotide + H2O <=> N-Ribosylnicotinamide + Phosphate | cytosol | 3.1.3.5 | cdc:CD196_2377 or caqu:CAQU_08040 or tco:Theco_1499 | -
rxn01671_c: ATP:N-ribosylnicotinamide 5'-phosphotransferase | ATP + N-Ribosylnicotinamide <=> ADP + H+ + Nicotinamide ribonucleotide | cytosol | 2.7.1.22 | smf:Smon_0517 | -
rxn15165_c: N-ribosylnicotinamide ribohydrolase | H2O + N-Ribosylnicotinamide => beta-D-Ribofuranose + H+ + Nicotinamide | cytosol | 3.2.2.-, 3.2.2.1 | cdc:CD196_1605 | -